A KEGG organism pathway
Organism: Streptococcus pneumoniae JJA (serotype 14) (Prokaryotes > Bacteria > Bacilli > Streptococcus)
The steps and any description are KEGG's general ones. This genome's genes are matched to them by orthology.

## Reaction sequence 1
(1) D-Galactose <=> alpha-D-Galactose (R10619, EC 5.1.3.3). Catalysed by aldose 1-epimerase: SPJ_0096.
(2) alpha-D-Galactose => alpha-D-Galactose 1-phosphate. ATP + alpha-D-Galactose <=> ADP + alpha-D-Galactose 1-phosphate (R01092, EC 2.7.1.6). Catalysed by galactokinase: galK (SPJ_1758).
(3) alpha-D-Galactose 1-phosphate + UDP-glucose <=> UDP-alpha-D-galactose + D-Glucose 1-phosphate. UDP-glucose + alpha-D-Galactose 1-phosphate <=> D-Glucose 1-phosphate + UDP-alpha-D-galactose (R00955, EC 2.7.7.12). Catalysed by UDPglucose--hexose-1-phosphate uridylyltransferase: galT1 (SPJ_1736), galT2 (SPJ_1757).
(4) UDP-alpha-D-galactose <=> UDP-glucose. UDP-glucose <=> UDP-alpha-D-galactose (R00291, EC 5.1.3.2). Catalysed by UDP-glucose 4-epimerase: galE1 (SPJ_1513), galE2 (SPJ_1735).

## Further reactions
D-Tagatose 6-phosphate <=> D-Tagatose 1,6-bisphosphate. D-Tagatose 6-phosphate + ATP <=> D-Tagatose 1,6-bisphosphate + ADP (R03236, EC 2.7.1.11, 2.7.1.144). Catalysed by 6-phosphofructokinase 1: pfkA (SPJ_0837); tagatose 6-phosphate kinase: lacC (SPJ_1107).
D-Tagatose 1,6-bisphosphate <=> Glycerone phosphate + D-Glyceraldehyde 3-phosphate (R01069, EC 4.1.2.40). Catalysed by tagatose 1,6-diphosphate aldolase: lacD (SPJ_1106).
D-Tagatose 6-phosphate <=> D-Tagatose 1,6-bisphosphate. CTP + D-Tagatose 6-phosphate <=> CDP + D-Tagatose 1,6-bisphosphate (R03237, EC 2.7.1.11). Catalysed by 6-phosphofructokinase 1: pfkA.
D-Tagatose 6-phosphate <=> D-Tagatose 1,6-bisphosphate. UTP + D-Tagatose 6-phosphate <=> UDP + D-Tagatose 1,6-bisphosphate (R03238, EC 2.7.1.11). Catalysed by 6-phosphofructokinase 1: pfkA.
D-Tagatose 6-phosphate <=> D-Tagatose 1,6-bisphosphate. ITP + D-Tagatose 6-phosphate <=> IDP + D-Tagatose 1,6-bisphosphate (R03239, EC 2.7.1.11). Catalysed by 6-phosphofructokinase 1: pfkA.
Lactose => alpha-D-Glucose + D-Galactose. Lactose + H2O <=> alpha-D-Glucose + D-Galactose (R01678, EC 3.2.1.23). Catalysed by beta-galactosidase: SPJ_0596.
alpha-D-Glucose <=> alpha-D-Glucose 6-phosphate. ATP + alpha-D-Glucose <=> ADP + alpha-D-Glucose 6-phosphate (R01786, EC 2.7.1.2). Catalysed by glucokinase: SPJ_0619.
Lactose => Lactose 6'-phosphate. Protein N(pi)-phospho-L-histidine + Lactose <=> Protein histidine + Lactose 6'-phosphate (R04393, EC 2.7.1.207). Catalysed by lactose PTS system EIIA component: SPJ_1104; lactose PTS system EIICB component: SPJ_1103.
Lactose 6'-phosphate => D-Galactose 6-phosphate. Lactose 6'-phosphate + H2O <=> beta-D-Glucose + D-Galactose 6-phosphate (R03256, EC 3.2.1.85). Catalysed by 6-phospho-beta-galactosidase: lacG (SPJ_1102).
D-Galactose 6-phosphate <=> D-Tagatose 6-phosphate (R03240, EC 5.3.1.26). Catalysed by galactose-6-phosphate isomerase: lacB (SPJ_1108), lacA (SPJ_1109).
Galactan => D-Galactose. Galactan + H2O <=> D-Galactose + Galactan (R01105, EC 3.2.1.23). Catalysed by beta-galactosidase: SPJ_0596; beta-galactosidase: SPJ_0090.
alpha-D-Galactosyl-(1->3)-1D-myo-inositol <=> D-Galactose + myo-Inositol. alpha-D-Galactosyl-(1->3)-1D-myo-inositol + H2O <=> myo-Inositol + D-Galactose (R01194, EC 3.2.1.22). Catalysed by alpha-galactosidase: SPJ_1807.
Raffinose => Sucrose. Raffinose + H2O <=> D-Galactose + Sucrose (R01103, EC 3.2.1.22). Catalysed by alpha-galactosidase: SPJ_1807.
Sucrose => D-Glucose + D-Fructose. Sucrose + H2O <=> D-Fructose + D-Glucose (R00801, EC 3.2.1.26). Catalysed by beta-fructofuranosidase: SPJ_1619, SPJ_1693.
Raffinose => Melibiose. Raffinose + H2O <=> Melibiose + D-Fructose (R02410, EC 3.2.1.26). Catalysed by beta-fructofuranosidase: SPJ_1619, SPJ_1693.
Melibiose => D-Galactose + D-Glucose. Melibiose + H2O <=> D-Galactose + D-Glucose (R01101, EC 3.2.1.22). Catalysed by alpha-galactosidase: SPJ_1807.
Stachyose => D-Galactose + Raffinose. Stachyose + H2O <=> Raffinose + D-Galactose (R03634, EC 3.2.1.22). Catalysed by alpha-galactosidase: SPJ_1807.
Stachyose => D-Gal alpha 1->6D-Gal alpha 1->6D-Glucose. Stachyose + H2O <=> D-Gal alpha 1->6D-Gal alpha 1->6D-Glucose + D-Fructose (R03635, EC 3.2.1.26). Catalysed by beta-fructofuranosidase: SPJ_1619, SPJ_1693.
D-Gal alpha 1->6D-Gal alpha 1->6D-Glucose => Melibiose + D-Galactose. D-Gal alpha 1->6D-Gal alpha 1->6D-Glucose + H2O <=> D-Galactose + Melibiose (R05549, EC 3.2.1.22). Catalysed by alpha-galactosidase: SPJ_1807.
D-Glucose 1-phosphate <=> UDP-glucose. UTP + D-Glucose 1-phosphate <=> Diphosphate + UDP-glucose (R00289, EC 2.7.7.9). Catalysed by UTP--glucose-1-phosphate uridylyltransferase: galU (SPJ_2113).
D-Glucose 1-phosphate <=> alpha-D-Glucose 6-phosphate (R00959, EC 5.4.2.2). Catalysed by phosphoglucomutase: SPJ_1399.
3-beta-D-Galactosyl-sn-glycerol <=> Glycerol + D-Galactose. 3-beta-D-Galactosyl-sn-glycerol + H2O <=> D-Galactose + Glycerol (R01104, EC 3.2.1.22). Catalysed by alpha-galactosidase: SPJ_1807.
Epimelibiose <=> D-Mannose + D-Galactose. Epimelibiose + H2O <=> D-Mannose + D-Galactose (R01329, EC 3.2.1.22). Catalysed by alpha-galactosidase: SPJ_1807.
Melibiitol <=> D-Sorbitol + D-Galactose. Melibiitol + H2O <=> D-Sorbitol + D-Galactose (R02926, EC 3.2.1.22). Catalysed by alpha-galactosidase: SPJ_1807.
N-Acetyl-D-galactosamine => N-Acetyl-D-galactosamine 6-phosphate. N-Acetyl-D-galactosamine + Protein N(pi)-phospho-L-histidine <=> N-Acetyl-D-galactosamine 6-phosphate + Protein histidine (R08366, EC 2.7.1.-). Catalysed by N-acetylgalactosamine PTS system EIIA component: SPJ_0316; N-acetylgalactosamine PTS system EIIB component: SPJ_0318; N-acetylgalactosamine PTS system EIIC component: SPJ_0319; N-acetylgalactosamine PTS system EIID component: SPJ_0320.
D-Galactosamine 6-phosphate => D-Tagatose 6-phosphate. D-Galactosamine 6-phosphate + H2O <=> D-Tagatose 6-phosphate + Ammonia (R08365, EC 3.5.99.-). Catalysed by D-galactosamine 6-phosphate deaminase/isomerase: SPJ_0095.
D-Galactosamine => D-Galactosamine 6-phosphate. D-Galactosamine + Protein N(pi)-phospho-L-histidine <=> D-Galactosamine 6-phosphate + Protein histidine (R08367, EC 2.7.1.-). Catalysed by N-acetylgalactosamine PTS system EIIA component: SPJ_0316.

The pathway described above: Galactose metabolism - Streptococcus pneumoniae JJA (serotype 14)
KEGG pathway sjj00052
Class: Metabolism > Carbohydrate metabolism

## Modules complete in this genome
Galactose degradation, Leloir pathway, galactose => alpha-D-glucose-1P (M00632)
UDP-Gal biosynthesis, Gal => UDP-Gal (M00554)
